A KEGG organism pathway
Organism: Neomoorella thermoacetica DSM 521 (Prokaryotes > Bacteria > Clostridia > Neomoorella)
The steps and any description are KEGG's general ones. This genome's genes are matched to them by orthology.

Genes:
* dnaE (MOTHE_c19040): DNA polymerase III subunit alpha [K02337; EC 2.7.7.7]
* polC1 (MOTHE_c10040): DNA polymerase III PolC-type [K03763; EC 2.7.7.7]
* dnaX (MOTHE_c00310): DNA polymerase III subunit tau [K02343; EC 2.7.7.7]
* holB (MOTHE_c00470): DNA polymerase III subunit delta' [K02341; EC 2.7.7.7]
* MOTHE_c05230: DNA polymerase III subunit delta [K02340; EC 2.7.7.7]
* dnaN (MOTHE_c00020): DNA polymerase III subunit beta [K02338; EC 2.7.7.7]
* dnaC1 (MOTHE_c01400): replicative DNA helicase [K02314; EC 5.6.2.3]
* dnaG1 (MOTHE_c05740): DNA primase [K02316; EC 2.7.7.101]
* ssbA (MOTHE_c01350): single-stranded DNA-binding protein A [K03111]
* rnhA (MOTHE_c05690): ribonuclease H [K03469; EC 3.1.26.4]
* rnhB (MOTHE_c09330): ribonuclease HII [K03470; EC 3.1.26.4]
* polA (MOTHE_c18700): DNA polymerase I [K02335; EC 2.7.7.7]
* ligA (MOTHE_c20570): DNA ligase [K01972; EC 6.5.1.2]

Name of this pathway: DNA replication - Neomoorella thermoacetica DSM 521
KEGG pathway mtho03030
Class: Genetic Information Processing > Replication and repair
